Path2Models BMID000000142574: Aminoacyl-tRNA biosynthesis
Organism: Alistipes finegoldii (strain DSM 17242 / JCM 16770 / AHN 2437 / CCUG 46020 / CIP 107999)
22 reactions and 22 genes.
The model assigns no subsystems; reactions are grouped by the KEGG pathway of their KEGG reaction, so a group may be only a fragment of its pathway. Arrows are two-way because the pipeline did not curate directions.

reaction | equation | compartment | EC | gene rule | PMID
MNXR55425_i: 10-Formyltetrahydrofolate:L-methionyl-tRNA N-formyltransferase | (6S)-5,6,7,8-tetrahydrofolate + N-formylmethionyl-tRNA(fMet) ⇌ 10-formyltetrahydrofolate(2-) + Met-tRNA(Met) | intracellular | 2.1.2.9 | Alfi_3266 | -
MNXR48613_i: L-Methionine:tRNAMet ligase (AMP-forming) | H(+) + diphosphate(3-) + AMP + Met-tRNA(Met) ⇌ ATP + L-methionine zwitterion + tRNA(Met) | intracellular | 6.1.1.10 | Alfi_1491 | -
MNXR48752_i: L-glutamate:tRNA(Glu) ligase (AMP-forming) | ATP + L-glutamate + tRNA(Glu) ⇌ diphosphate(3-) + AMP + L-glutamyl-tRNA(Glu) | intracellular | 6.1.1.17, 6.1.1.24 | Alfi_2658 | -
MNXR48610_i: L-Isoleucine:tRNA(Ile) ligase (AMP-forming) | H(+) + diphosphate(3-) + AMP + L-isoleucyl-tRNA(Ile) ⇌ L-isoleucine zwitterion + ATP + tRNA(Ile) | intracellular | 6.1.1.5 | Alfi_2452 | -
MNXR48605_i: L-Asparagine:tRNA(Asn) ligase (AMP-forming) | H(+) + diphosphate(3-) + AMP + Asn-tRNA(Asn) ⇌ L-asparagine zwitterion + ATP + tRNA(Asn) | intracellular | 6.1.1.22 | Alfi_2343 | -
MNXR48609_i: L-Histidine:tRNA(His) ligase (AMP-forming) | H(+) + diphosphate(3-) + AMP + L-histidyl-tRNA(His) ⇌ L-histidine zwitterion + ATP + tRNA(His) | intracellular | 6.1.1.21 | Alfi_3151 | -
MNXR48614_i: L-Phenylalanine:tRNA(Ala) ligase (AMP-forming) | H(+) + diphosphate(3-) + AMP + L-phenylalanyl-tRNA(Phe) ⇌ ATP + tRNA(Phe) + L-phenylalanine | intracellular | 6.1.1.20 | Alfi_1485 or Alfi_3174 | -
MNXR48603_i: L-Arginine:tRNA(Arg) ligase (AMP-forming) | 2 H(+) + diphosphate(3-) + AMP + Arg-tRNA(Arg) ⇌ ATP + L-argininium(1+) + tRNA(Arg) | intracellular | 6.1.1.19 | Alfi_2815 | -
MNXR35885_i: L-Glutamine:tRNA(Gln) ligase (AMP-forming) | H(+) + diphosphate(3-) + AMP + Gln-tRNA(Gln) ⇌ ATP + L-glutamine zwitterion + tRNA(Gln) | intracellular | 6.1.1.18 | Alfi_2675 | -
MNXR55176_i: L-Cysteine:tRNA(Cys) ligase (AMP-forming) | H(+) + ATP + L-cysteine zwitterion + tRNA(Cys) ⇌ diphosphate(3-) + AMP + L-cysteinyl-tRNA(Cys) | intracellular | 6.1.1.16 | Alfi_0361 | -
MNXR48608_i: glycine:tRNA(Gly) ligase (AMP-forming) | H(+) + diphosphate(3-) + AMP + glycyl-tRNA(Gly) ⇌ glycine + ATP + tRNA(Gly) | intracellular | 6.1.1.14 | Alfi_0250 | -
MNXR55086_i: L-Aspartate:tRNA(Asp) ligase (AMP-forming) | ATP + L-aspartate(1-) + tRNA(Asp) ⇌ diphosphate(3-) + AMP + L-aspartyl-tRNA(Asn) | intracellular | 6.1.1.12, 6.1.1.23 | Alfi_0375 | -
MNXR48615_i: L-Serine:tRNA(Ser) ligase (AMP-forming) | H(+) + diphosphate(3-) + AMP + L-seryl-tRNA(Ser) ⇌ ATP + L-serine + tRNA(Ser) | intracellular | 6.1.1.11 | Alfi_0352 | -
MNXR60695_i: L-serine:tRNASec ligase (AMP-forming) | H(+) + ATP + L-serine + tRNA(Sec) ⇌ diphosphate(3-) + AMP + L-seryl-tRNA(Sec) | intracellular | 6.1.1.11 | Alfi_0352 | -
MNXR50045_i: L-Valine:tRNAVal ligase (AMP-forming) | H(+) + diphosphate(3-) + AMP + L-valyl-tRNA(Val) ⇌ L-valine zwitterion + ATP + tRNA(Val) | intracellular | 6.1.1.9 | Alfi_2457 | -
MNXR39686_i: L-Alanine:tRNA(Ala) ligase (AMP-forming) | H(+) + diphosphate(3-) + AMP + Ala-tRNA(Ala) ⇌ ATP + L-alanine zwitterion + tRNA(Ala) | intracellular | 6.1.1.7 | Alfi_2952 | -
MNXR55679_i: L-Lysine:tRNALys ligase (AMP-forming) | H(+) + ATP + L-lysinium(1+) + MNXM95609 ⇌ diphosphate(3-) + AMP + L-lysyl-tRNA(Lys) | intracellular | 6.1.1.6 | Alfi_1747 | -
MNXR48611_i: L-Leucine:tRNA(Leu) ligase (AMP-forming) | H(+) + diphosphate(3-) + AMP + Leu-tRNA(Leu) ⇌ L-leucine zwitterion + ATP + tRNA(Leu) | intracellular | 6.1.1.4 | Alfi_1697 | -
MNXR48616_i: L-Threonine:tRNA(Thr) ligase (AMP-forming) | H(+) + diphosphate(3-) + AMP + L-threonyl-tRNA(Thr) ⇌ L-threonine zwitterion + ATP + tRNA(Thr) | intracellular | 6.1.1.3 | Alfi_1147 | -
MNXR48617_i: L-Tryptophan -tRNA(Trp) ligase (AMP-forming) | H(+) + diphosphate(3-) + AMP + L-tryptophyl-tRNA(Trp) ⇌ ATP + tRNA(Trp) + L-tryptophan zwitterion | intracellular | 6.1.1.2 | Alfi_2466 | -
MNXR39679_i: L-Tyrosine:tRNA(Tyr) ligase (AMP-forming) | H(+) + diphosphate(3-) + AMP + L-tyrosyl-tRNA(Tyr) ⇌ ATP + L-tyrosine zwitterion + tRNA(Tyr) | intracellular | 6.1.1.1 | Alfi_1156 | -
MNXR39691_i: L-proline:tRNA(Pro) ligase (AMP-forming) | H(+) + diphosphate(3-) + AMP + L-prolyl-tRNA(Pro) ⇌ L-proline + ATP + tRNA(Pro) | intracellular | 6.1.1.15 | Alfi_1784 | -